L-threonine degradation V in an organism or community that the file does not name
Subsystem of output (mishakula-group/BioEMMA_article), a genome-scale metabolic model of an organism or community that the file does not name. It holds 5 reactions and 5 genes.

reaction | equation | compartment | EC | gene rule | PMID
L-serine ammonia-lyase | L-Serine → Pyruvate + NH3 | cytosol | 4.3.1.19, 4.2.1.16 | GJPNBCKF_01922 or GJPNBCKF_01927 or GJPNBCKF_03053 | -
L-threonine ammonia-lyase (2-oxobutanoate-forming) | L-Threonine → NH3 + 2-Oxobutyrate | cytosol | 4.3.1.19, 4.2.1.16 | GJPNBCKF_03053 | -
3-methyl-2-oxobutanoate:NAD+ oxidoreductase (CoA-mehtylpropanoylating) | NAD + CoA + 3-Methyl-2-oxobutanoate → CO2 + NADH + Isobutyryl-CoA | cytosol | 1.2.1.25 | GJPNBCKF_01611 and GJPNBCKF_03645 | -
4-methyl-2-oxopentanoate:NAD+ oxidoreductase (CoA-mehtylpropanoylating) | NAD + CoA + 4MOP → CO2 + NADH + Isovaleryl-CoA | cytosol | 1.2.1.25 | GJPNBCKF_01611 and GJPNBCKF_03645 | -
(S)-3-methyl-2-oxopentanoate:NAD+ 2-oxidoreductase (CoA-methylbutanoylating) | NAD + CoA + 3MOP → CO2 + NADH + 2-Methylbutyryl-CoA | cytosol | 1.2.1.25 | GJPNBCKF_01611 and GJPNBCKF_03645 | -

Genes: GJPNBCKF_01922, GJPNBCKF_01927, GJPNBCKF_03053, GJPNBCKF_01611, GJPNBCKF_03645